Carbohydrates and related molecules in an organism or community that the file does not name
Subsystem of SRR9275304.asm1 (Gibbons-Lab/2021_microbiome_course_data), a genome-scale metabolic model of an organism or community that the file does not name. It holds 9 reactions and 5 genes.
The model file names no subsystems; reactions are grouped by the subsystem or pathway that their identifiers have in BiGG, VMH, KEGG or MetaCyc, so a group may be only a fragment of its pathway.

reaction | equation | compartment | EC | gene rule | PMID
Aldehyde dehydrogenase  propanal  NAD | H2O + NAD+ + Propanal → 2 H+ + NADH + Propionate (n-C3:0) | cytosol | - | k141_38_31 | -
Aldehyde dehydrogenase  aminoacetaldehyde  NAD | Aminoacetaldehyde C2H5NO + H2O + NAD+ → Glycine + 2 H+ + NADH | cytosol | - | k141_38_31 | -
Aldehyde dehydrogenase  methylmalonate semialdehyde  NAD | H2O + S Methylmalonate semialdehyde + NAD+ → 2 H+ + Methylmalonate + NADH | cytosol | - | k141_38_31 | -
Aldehyde dehydrogenase  hexanal  NAD | H2O + Hexanal + NAD+ → 2 H+ + Hexanoate (n-C6:0) + NADH | cytosol | 1.2.1.3, 1.2.1.36, 1.2.1.48, 1.2.1.5 | k141_38_31 | -
Arabinose reductase | L-Arabinose + H+ + NADPH ⇌ L Arabinitol + NADP+ | cytosol | 1.1.1.2, 1.1.1.21 | k141_17_45 | -
Alpha N arabinofuranosidase | Alpha L Arabinan + 3 H2O → 3 L-Arabinose | extracellular space | - | k141_45_67 | -
Methyl cis aconitase | 2-Methylcitrate ⇌ Methylisocitrate | cytosol | - | - | -
Maltodextrin glucosidase  dextrin | Dextrin + 2 H2O → 2 D-Glucose | cytosol | - | k141_4_3 | -
Tartrate decarboxylase | H+ + L-tartrate → CO2 + (R)-Glycerate | cytosol | 4.1.1.73 | k141_66_14 | -

Genes: k141_38_31, k141_17_45, k141_45_67, k141_4_3, k141_66_14